AGORA2 Escherichia coli DEC10F: Sphingolipid metabolism
Organism: Escherichia coli DEC10F
10 reactions and 6 genes.

- N-Acetyl-D-galactosaminyl-1,4-beta-N-acetylneuraminyl-2,3-alpha-D- galactosyl-1,4-beta-D-glucosylceramide + H2O <=> N-acetylneuraminate + GA2 in the cytosol. N-Acetyl-D-galactosaminyl-(N-acetylneuraminyl)-D-galactosyl-D-glucosylceramide Hydrolase, encoded by WP_000871517.1.
- beta-D-Galactosyl-1,4-beta-D-glucosylceramide + N-acetylneuraminate <=> alpha-N-acetylneuraminosyl-(2->3)-beta-D-galactosyl-(1->4)-beta-D-glucosylceramide(1-) + H2O in the cytosol. (N-Acetylneuraminyl)-D-galactosyl-D-glucosylceramide hydrolase, encoded by WP_000871517.1.
- beta-D-Galactosyl-1,4-beta-D-glucosylceramide + H2O <=> D-Galactose + D-glucosyl-N-acylsphingosine in the cytosol. beta-D-Galactosyl-1,4-beta-D-glucosylceramide galactohydrolase, encoded by BD14_RS23360.
- beta-D-Galactosyl-1,4-beta-D-glucosylceramide + H2O <=> beta D-Galactose + D-glucosyl-N-acylsphingosine in the cytosol. beta-D-Galactosyl-1,4-beta-D-glucosylceramide galactohydrolase, encoded by BD14_RS23360.
- N-acetylneuraminosyl-D-galactosyl-N-acetyl-D-galactosaminyl-(N-acetylneuraminosyl)-D-galactosyl-D-glucosylceramide dianion + H2O => N-acetylneuraminate + ganglioside GM1 in the cytosol. Sialidase, Cytosol (Neu2), encoded by WP_000871517.1.
- H+ + Palmitoyl-CoA (n-C16:0CoA) + L-serine => (2S)-1-hydroxy-3-oxooctadecan-2-aminium + CO2 + CoA in the cytosol. Serine C-Palmitoyltransferase (EC 2.3.1.50), encoded by WP_000184877.1.
- N-methylethanolaminium phosphate(1-) + S-Adenosyl-L-methionine <=> Phosphodimethylethanolamine + S-Adenosyl-L-homocysteine + 2 H+ in the cytosol. S-Adenosyl-L-Methionine:Methylethanolamine Phosphate N-Methyltransferase (EC 2.1.1.103), encoded by WP_000139035.1.
- Phosphodimethylethanolamine + S-Adenosyl-L-methionine <=> S-Adenosyl-L-homocysteine + choline phosphate(1-) in the cytosol. S-Adenosyl-L-Methionine:Phosphodimethylethanolamine N-Methyltransferase (EC 2.1.1.103), encoded by WP_000139035.1.
- H2O + sphingomyelin betaine => choline phosphate(1-) + N-acylsphingosine + H+ in the cytosol. Sphingomyelin Phosphodiesterase (EC 3.1.4.12), encoded by BD14_RS26170.
- N-acylsphingosine + Phosphatidylcholine => diglyceride + sphingomyelin betaine in the cytosol. Sphingomyelin Synthase (Homo Sapiens), encoded by WP_000461661.1.